One subsystem of AGORA2 Staphylococcus aureus subsp aureus 21343, a genome-scale metabolic model of Staphylococcus aureus subsp aureus 21343, version 2.01: 7 reactions and 5 genes.

reaction | equation | compartment | EC | gene rule | PMID
geranylgeranyltranstransferase | 2-trans,6-trans,10-trans-geranylgeranyl diphosphate(3-) + Isopentenyl diphosphate -> all-trans-Pentaprenyl diphosphate + Diphosphate | cytosol | 2.5.1.81 | SA21343_RS16390 or SA21343_RS16400 | -
trans-pentaprenyltranstransferase | Isopentenyl diphosphate + all-trans-Pentaprenyl diphosphate -> all-trans-Hexaprenyl diphosphate + Diphosphate | cytosol | 2.5.1.90 | SA21343_RS16390 or SA21343_RS16400 | -
trans-hexaprenyltranstransferase | all-trans-Hexaprenyl diphosphate + Isopentenyl diphosphate -> all-trans-Heptaprenyl diphosphate + Diphosphate | cytosol | 2.5.1.30 | SA21343_RS16400 and SA21343_RS16390 | -
all-trans-Heptaprenyltransferase | all-trans-Heptaprenyl diphosphate + Isopentenyl diphosphate -> all-trans-Octaprenyl diphosphate + Diphosphate | cytosol | 2.5.1.90 | - | -
2-C-methyl-D-erythritol 4-phosphate cytidylyltransferase | 2-C-methyl-D-erythritol 4-phosphate + CTP + H+ -> 4-(cytidine 5-diphospho)-2-C-methyl-D-erythritol + Diphosphate | cytosol | 2.7.7.60 | SA21343_RS13445 or SA21343_RS13465 | -
4-(cytidine 5-diphospho)-2-C-methyl-D-erythritol kinase | 4-(cytidine 5-diphospho)-2-C-methyl-D-erythritol + ATP -> 2-phospho-4-(cytidine 5-diphospho)-2-C-methyl-D-erythritol + ADP + H+ | cytosol | 2.7.1.148 | SA21343_RS11390 | -
prenyl transferase | Farnesyl diphosphate + 4 Isopentenyl diphosphate -> all-trans-Heptaprenyl diphosphate + 4 Diphosphate | cytosol | 2.5.1.30 | - | -

Subsystem: Terpenoid backbone biosynthesis